A KEGG organism pathway
Organism: Brucella sp. 09RB8471 (Prokaryotes > Bacteria > Alphaproteobacteria > Brucella)
Derived from the reference map by orthology, which does not show that the pathway is active here.

[Reactions]
* L-Tyrosine <=> 3-(4-Hydroxyphenyl)pyruvate. L-Tyrosine + 2-Oxoglutarate <=> 3-(4-Hydroxyphenyl)pyruvate + L-Glutamate (R00734, EC 2.6.1.1, 2.6.1.9). Catalysed by aspartate aminotransferase: BKD03_14340; histidinol-phosphate aminotransferase: BKD03_07680, BKD03_11835.
* 5-Carboxymethyl-2-hydroxymuconate <=> 5-Carboxy-2-oxohept-3-enedioate (R04379, EC 5.3.3.10). Catalysed by 5-carboxymethyl-2-hydroxymuconate isomerase: BKD03_00630.
* 2-Hydroxyhepta-2,4-dienedioate => 2,4-Dihydroxyhept-2-enedioate. 2-Hydroxyhepta-2,4-dienedioate + H2O <=> 2,4-Dihydroxyhept-2-enedioate (R06897, EC 4.2.1.-). Catalysed by 2-oxo-hept-3-ene-1,7-dioate hydratase: BKD03_00610.
* 2,4-Dihydroxyhept-2-enedioate => Succinate semialdehyde. Succinate semialdehyde + Pyruvate <=> 2,4-Dihydroxyhept-2-enedioate (R01647, EC 4.1.2.52). Catalysed by 4-hydroxy-2-oxoheptanedioate aldolase: BKD03_00605, BKD03_06730.
* Succinate semialdehyde => Succinate. Succinate semialdehyde + NAD+ + H2O <=> Succinate + NADH + H+ (R00713, EC 1.2.1.16). Catalysed by succinate-semialdehyde dehydrogenase / glutarate-semialdehyde dehydrogenase: BKD03_02745, gabD (BKD03_13580).
* Succinate semialdehyde => Succinate. Succinate semialdehyde + NADP+ + H2O <=> Succinate + NADPH + H+ (R00714, EC 1.2.1.16, 1.2.1.79). Catalysed by succinate-semialdehyde dehydrogenase / glutarate-semialdehyde dehydrogenase: BKD03_02745, gabD.
* 2-Oxohept-3-enedioate => 2,4-Dihydroxyhept-2-enedioate. 2-Oxohept-3-enedioate + H2O <=> 2,4-Dihydroxyhept-2-enedioate (R04132, EC 4.2.1.-). Catalysed by 2-oxo-hept-3-ene-1,7-dioate hydratase: BKD03_00610.
* 3,4-Dihydroxyphenylethyleneglycol <=> 3,4-Dihydroxymandelaldehyde. 3,4-Dihydroxyphenylethyleneglycol + NAD+ <=> 3,4-Dihydroxymandelaldehyde + NADH + H+ (R04880, EC 1.1.1.1). Catalysed by S-(hydroxymethyl)glutathione dehydrogenase / alcohol dehydrogenase: BKD03_10195; alcohol dehydrogenase, propanol-preferring: BKD03_09825, BKD03_17095.

This pathway is Tyrosine metabolism - Brucella sp. 09RB8471.
KEGG pathway brj00350
Class: Metabolism > Amino acid metabolism
